One subsystem of Path2Models BMID000000141290, a genome-scale metabolic model of Ralstonia pickettii (strain 12D): 19 reactions and 32 genes.
The model assigns no subsystems; reactions are grouped by the KEGG pathway of their KEGG reaction, so a group may be only a fragment of its pathway. Arrows are two-way because the pipeline did not curate directions.

reaction | equation | compartment | EC | gene rule | PMID
D-glucose-6-phosphate:NADP+ 1-oxidoreductase | H(+) + 6-O-phosphono-D-glucono-1,5-lactone + NADPH <=> NADP(+) + beta-D-glucose 6-phosphate(2-) | intracellular | 1.1.1.49 | Rpic12D_3790 or MetaCyc_GH9Y_3852_MONOMER | -
Isocitrate:NADP+ oxidoreductase (decarboxylating) | CO(2) + 2-oxoglutarate + NADPH <=> NADP(+) + isocitrate(3-) | intracellular | 1.1.1.42 | Rpic12D_2349 | -
glutathione:NADP+ oxidoreductase | H(+) + glutathione disulfide(2-) + NADPH <=> NADP(+) + 2 glutathione | intracellular | 1.6.4.2, 1.8.1.7 | Rpic12D_3419 or MetaCyc_GH9Y_3480_MONOMER | -
glutathione:hydrogen-peroxide oxidoreductase | hydrogen peroxide + 2 glutathione <=> glutathione disulfide(2-) + 2 H2O | intracellular | 1.11.1.9 | Rpic12D_0169 or Rpic12D_2504 or MetaCyc_GH9Y_169_MONOMER or MetaCyc_GH9Y_2545_MONOMER | -
glutathione:lipid-hydroperoxide oxidoreductase | lipid + glutathione disulfide(2-) + 2 H2O <=> alkyl hydroperoxide + 2 glutathione | intracellular | 1.11.1.12 | MetaCyc_GH9Y_169_MONOMER | -
gamma-L-glutamyl-L-cysteine:glycine ligase (ADP-forming) | H(+) + glutathione + ADP + phosphate <=> glycine + ATP + L-gamma-glutamyl-L-cysteinate(1-) | intracellular | 6.3.2.3 | Rpic12D_0220 or MetaCyc_GH9Y_220_MONOMER | -
L-glutamate:L-cysteine gamma-ligase (ADP-forming) | H(+) + L-gamma-glutamyl-L-cysteinate(1-) + ADP + phosphate <=> ATP + L-cysteine zwitterion + L-glutamate | intracellular | 6.3.2.2 | Rpic12D_0219 or MetaCyc_GH9Y_219_MONOMER | -
L-cysteinylglycine dipeptidase | H2O + L-cysteinylglycine <=> glycine + L-cysteine zwitterion | intracellular | 3.4.11.1, 3.4.11.2, 3.4.11.23, 3.4.13.-, 3.4.13.18, 3.4.13.3 | Rpic12D_1942 or Rpic12D_3603 or Rpic12D_2219 or MetaCyc_GH9Y_1976_MONOMER | -
R04951 | H2O + R-S-Cysteinylglycine <=> S-alkyl-L-cysteine + glycine | intracellular | 3.4.11.1, 3.4.11.2, 3.4.11.23, 3.4.13.- | Rpic12D_1942 or Rpic12D_3603 or Rpic12D_2219 | -
(5-Glutamyl)-peptide:amino-acid 5-glutamyltransferase | H2O + R-S-Glutathione <=> H(+) + R-S-Cysteinylglycine + L-glutamate | intracellular | 2.3.2.2 | Rpic12D_2362 or Rpic12D_4409 | -
glutathione gamma-glutamylaminopeptidase | H2O + glutathione <=> L-cysteinylglycine + L-glutamate | intracellular | 2.3.2.2, 3.4.11.4, 3.4.19.13 | Rpic12D_2362 or Rpic12D_4409 | -
glutathione:L-amino-acid 5-glutamyltransferase | H(+) + an L-amino acid + glutathione <=> 5-L-glutamyl amino acid + L-cysteinylglycine | intracellular | 2.3.2.2 | Rpic12D_2362 or Rpic12D_4409 or MetaCyc_GH9Y_4472_MONOMER or MetaCyc_GH9Y_2403_MONOMER | -
(5-L-Glutamyl)-L-amino-acid 5-glutamyltransferase (cyclizing) | H(+) + an L-amino acid + 5-oxo-L-prolinate <=> 5-L-glutamyl amino acid | intracellular | 2.3.2.4 | - | -
5-oxo-L-proline amidohydrolase (ATP-hydrolysing) | 2 H2O + ATP + 5-oxo-L-prolinate <=> H(+) + ADP + L-glutamate + phosphate | intracellular | 3.5.2.9 | - | -
RX:glutathione R-transferase | hexyl group + R-S-Glutathione <=> glutathione + RX | intracellular | 2.5.1.18 | Rpic12D_0086 or Rpic12D_0524 or Rpic12D_0914 or Rpic12D_1843 or Rpic12D_1855 or Rpic12D_2555 or Rpic12D_3003 or Rpic12D_3179 or Rpic12D_3341 | -
6-phospho-D-gluconate:NADP+ 2-oxidoreductase (decarboxylating) | CO(2) + D-ribulose 5-phosphate(2-) + NADPH <=> 6-phosphonatooxy-D-gluconate + NADP(+) | intracellular | 1.1.1.-, 1.1.1.44 | - | -
S-adenosylmethioninamine:spermidine 3-aminopropyltransferase | H(+) + 5'-S-methyl-5'-thioadenosine + spermine(4+) <=> spermidine(3+) + S-adenosylmethioninaminium | intracellular | 2.5.1.16, 2.5.1.22 | Rpic12D_4232 | -
S-adenosylmethioninamine:putrescine 3-aminopropyltransferase | H(+) + spermidine(3+) + 5'-S-methyl-5'-thioadenosine <=> putrescine + S-adenosylmethioninaminium | intracellular | 2.5.1.16 | Rpic12D_4232 or MetaCyc_GH9Y_4295_MONOMER | -
S-adenosylmethioninamine:cadaverine 3-aminopropyltransferase | H(+) + 5'-S-methyl-5'-thioadenosine + aminopropylcadaverine <=> S-adenosylmethioninaminium + cadaverine | intracellular | 2.5.1.16 | Rpic12D_4232 | -

Subsystem: Glutathione metabolism